A KEGG organism pathway
Organism: Pandoraea pnomenusa DSM 16536 (Prokaryotes > Bacteria > Betaproteobacteria > Pandoraea)
The steps and any description are KEGG's general ones. This genome's genes are matched to them by orthology.

## Reactions
* Homogentisate => 4-Maleylacetoacetate. Homogentisate + Oxygen <=> 4-Maleylacetoacetate (R02519, EC 1.13.11.5). Catalysed by homogentisate 1,2-dioxygenase: LV28_03160.
* 4-Maleylacetoacetate <=> 4-Fumarylacetoacetate (R03181, EC 5.2.1.2). Catalysed by maleylacetoacetate isomerase: LV28_16970, LV28_17550.
* 4-Fumarylacetoacetate => Fumarate + Acetoacetate. Acetoacetate + Fumarate <=> 4-Fumarylacetoacetate + H2O (R01364, EC 3.7.1.2). Catalysed by fumarylacetoacetase: LV28_03155; fumarylacetoacetate (FAA) hydrolase: LV28_16495.
* Acrylamide => Acrylic acid. Acrylic acid + Ammonia <=> Acrylamide + H2O (R05551, EC 3.5.1.4). Catalysed by amidase: LV28_02475, LV28_07265.
* 2-Phenylacetamide => Phenylacetic acid. 2-Phenylacetamide + H2O <=> Phenylacetic acid + Ammonia (R02540, EC 3.5.1.4). Catalysed by amidase: LV28_02475, LV28_07265.

Name of this pathway: Styrene degradation - Pandoraea pnomenusa DSM 16536
KEGG pathway ppnm00643
Class: Metabolism > Xenobiotics biodegradation and metabolism
